2702.94 (emmamglass/bacterialvaginosis_interactions): Starch and sucrose metabolism
Organism: Gardnerella vaginalis
12 reactions and 30 genes.
The model file names no subsystems; reactions are grouped by the subsystem or pathway that their identifiers have in BiGG, VMH, KEGG or MetaCyc, so a group may be only a fragment of its pathway.
Identifiers like sij:SCIP_1053 are KEGG genes, often of other species, which seem to stand in for this genome's matching genes.

reaction | equation | compartment | EC | gene rule | PMID
rxn06403_c: D-Glucoside glucohydrolase | D-Glucoside + H2O ⇌ D-Glucose + ROH | cytosol | 3.2.1.21 | sij:SCIP_1053 or bast:BAST_0015 or bsca:BBSC_0825 or blf:BLIF_1964 or pdo:PSDT_0013 or noa:BKM31_32915 or cej:GC089_06650 or bgx:ESN35_00490 or bde:BDP_2254 or bbrs:BS27_1898 or bang:BBAG_1200 or rgn:RGna_12095 or bsca:BBSC_0885 or bpsc:BBPC_1818 or bde:BDP_1676 or now:GBF35_11770 | -
rxn33580_c: Cellobiose Glucohydrolase | CELB + H2O ⇌ 2 beta-D-Glucose | cytosol | 3.2.1.21 | sij:SCIP_1053 or bast:BAST_0015 or bsca:BBSC_0825 or blf:BLIF_1964 or pdo:PSDT_0013 or noa:BKM31_32915 or cej:GC089_06650 or bgx:ESN35_00490 or bde:BDP_2254 or bbrs:BS27_1898 or bang:BBAG_1200 or rgn:RGna_12095 or bsca:BBSC_0885 or bpsc:BBPC_1818 or bde:BDP_1676 or now:GBF35_11770 | -
rxn15233_c: Isomaltose 6-alpha-D-glucanohydrolase | Brachiose + H2O ⇌ beta-D-Glucose + ALPHA-D-GLUCOSE | cytosol | 3.2.1.10 | blz:BLGT_09090 | -
rxn32595_c: maltose glucohydrolase | Maltose + H2O ⇌ 2 ALPHA-D-GLUCOSE | cytosol | 3.2.1.20 | bks:BBKW_1915 or gsr:GS3922_12440 or hor:Hore_19090 | -
rxn28256_c: R06088 | H2O + Sucrose ⇌ FRUCTOSE + ALPHA-D-GLUCOSE | cytosol | 3.2.1.20, 3.2.1.26, 3.2.1.48 | bks:BBKW_1915 or gsr:GS3922_12440 or bde:BDP_1603 or hor:Hore_19090 or sij:SCIP_0430 | -
rxn38344_c: Hexokinase | ATP + FRUCTOSE ⇌ ADP + H+ + 6-O-phosphonato-beta-D-fructofuranose | cytosol | 2.7.1.1, 2.7.1.4 | btp:D805_0648 | -
rxn15062_c: Udp-Glucose:D-Fructose-6-Phosphate 2-Alpha-D-Glucosyltransferase | UDP-glucose + 6-O-phosphonato-beta-D-fructofuranose ⇌ UDP + 6-Phosphosucrose | cytosol | 2.4.1.14 | - | -
rxn30018_c: Beta-Fructofuranosidase | 6-Phosphosucrose + H2O ⇌ D-glucose-6-phosphate + D-Fructose | cytosol | 3.2.1.26 | bde:BDP_1603 or sij:SCIP_0430 | -
rxn00577_c: Sucrose:Phosphate Alpha-D-Glucosyltransferase | Phosphate + Sucrose ⇌ D-Fructose + Glucose-1-phosphate | cytosol | 2.4.1.7 | btp:D805_0116 | -
rxn31426_c: 1,4-alpha-D-Glucan:orthophosphate alpha-D-glucosyltransferase | Amylose + Glucose-1-phosphate ⇌ Starch + Phosphate | cytosol | 2.4.1.1 | sgg:SGGBAA2069_c07530 or sgg:SGGBAA2069_c07580 | -
rxn19776_c: Adenosine Diphosphate Glucose Pyrophosphorylase | ATP + Glucose-1-phosphate → ADPglucose + PPi | cytosol | 2.7.7.27 | spat:A0O21_06085 or smc:SmuNN2025_0567 | -
rxn01967_c: beta-D-Glucose 1-phosphate 1,6-phosphomutase | beta-D-Glucose 1-phosphate ⇌ beta-D-Glucose 6-phosphate | cytosol | 5.4.2.6 | eol:Emtol_1357 or aarg:Aargi30884_05980 | -